Glycolysis / Gluconeogenesis in Rickettsia prowazekii str. Madrid E
Subsystem of 272947.5 (emmamglass/PATHGENN), a genome-scale metabolic model of Rickettsia prowazekii str. Madrid E. It holds 6 reactions and 7 genes.
The model file names no subsystems; reactions are grouped by the subsystem or pathway that their identifiers have in BiGG, VMH, KEGG or MetaCyc, so a group may be only a fragment of its pathway.
The model names genes by KEGG entries, such as rpr:RP805. These are probably homologs, not this organism's own genes.

1. Enzyme N6-(Dihydrolipoyl)Lysine:Nad+ Oxidoreductase; Dihydrolipoyl Dehydrogenase (rxn31329_c), EC 1.8.1.4
   Dihydrolipoamide-E + NAD <-> Enzyme N6-(lipoyl)lysine + NADH + H+  (cytosol)
   Genes: rpr:RP805 or rpr:RP460

2. DIHYDLIPACETRANS-RXN (rxn38077_c), EC 2.3.1.12
   Acetyl-CoA + Dihydrolipoamide <-> CoA + S-Acetyldihydrolipoamide  (cytosol)
   Genes: rpr:RP530

3. 2-(alpha-Hydroxyethyl)thiamine diphosphate:lipoamide (rxn34254_c), EC 1.2.4.1
   Lipoamide + 2-Hydroxyethyl-ThPP <-> TPP + S-Acetyldihydrolipoamide  (cytosol)
   Genes: rpr:RP262 or rpr:RP261

4. pyruvate dehydrogenase E1 component alpha subunit (rxn31361_c), EC 1.2.4.1, 2.2.1.6, 4.1.1.1
   Pyruvate + TPP + H+ -> 2-Hydroxyethyl-ThPP + CO2  (cytosol)
   Genes: rpr:RP262 or rpr:RP261

5. Ethanol:Cytochrome C Oxidoreductase (rxn03517_c), EC 1.1.2.8
   Ethanol + Pyrroloquinoline-quinone -> Acetaldehyde + PQQH2  (cytosol)
   Genes: ptx:ABW99_14000

6. Phosphoglucomutase (rxn33867_c), EC 5.4.2.2, 5.4.2.5
   Glucose-1-phosphate <-> D-glucose-6-phosphate  (cytosol)
   Genes: stur:STURON_00823

Genes: rpr:RP805, rpr:RP460, rpr:RP262, rpr:RP261, rpr:RP530, ptx:ABW99_14000, stur:STURON_00823